One subsystem of CLIB215 (cdanielmachado/yeast_36_strains), a genome-scale metabolic model of Saccharomyces cerevisiae S288C: 7 reactions and 9 genes.
The model file names no subsystems; reactions are grouped by the subsystem or pathway that their identifiers have in BiGG, VMH, KEGG or MetaCyc, so a group may be only a fragment of its pathway.

1. 4 acetamidobutyrate deacetylase, EC 3.5.1.63
   4 Acetamidobutanoate + H2O -> 4-Aminobutanoate + Acetate  (cytosol)

2. Aminobutyraldehyde dehydrogenase  mitochondrial, EC 1.2.1.-, 1.2.1.19, 1.2.1.3
   4-Aminobutanal + H2O + NAD+ -> 4-Aminobutanoate + 2 H+ + NADH  (mitochondria)
   Genes: ALD4 or ALD5

3. Glycylpeptide N tetradecanoyltransferase, EC 2.3.1.97
   Glycylpeptide + Tetradecanoyl-CoA (n-C14:0CoA) -> CoA + N Tetradecanoylglycylpeptide  (cytosol)
   Genes: NMT1

4. Nitrilase, EC 3.5.5.1
   Alpha Aminopropiononitrile + 2 H2O -> L-Alanine + Ammonium  (cytosol)
   Genes: NIT2 or NIT1 or NIT3

5. G glutamyltransferase, EC 2.3.2.2
   L-Alanine + Reduced glutathione -> Cys Gly + 5 L Glutamyl L alanine  (cytosol)
   Genes: ECM38

6. Nitrilase, EC 3.5.5.1
   Gamma Amino gamma cyanobutanoate + 2 H2O -> L-Glutamate + Ammonium  (cytosol)
   Genes: NIT3 or NIT1 or NIT2

7. Peptide alpha N acetyltransferase, EC 2.3.1.88
   Acetyl-CoA + Peptide -> Nalpha Acetylpeptide + CoA + H+  (cytosol)
   Genes: NAT1 or NAT2

Genes: ALD4, ALD5, NMT1, ECM38, NIT2, NIT1, NIT3, NAT1, NAT2

Subsystem: Other Amino Acid Metabolism